EMBL GEMs Caecibacter massiliensis Marseille P2974: Transport
Organism: Caecibacter massiliensis Marseille P2974
64 reactions and 77 genes.
The model file names no subsystems; reactions are grouped by the subsystem or pathway that their identifiers have in BiGG, VMH, KEGG or MetaCyc, so a group may be only a fragment of its pathway.

reaction | equation | compartment | EC | gene rule | PMID
2 Phosphoglycolate transport inout via proton symport | H+ [extracellular space] + 2-Phosphoglycolate [extracellular space] <=> 2-Phosphoglycolate [cytosol] + H+ [cytosol] | several | - | - | -
3  AMP transport inout via proton symport | 3'-AMP [extracellular space] + H+ [extracellular space] <=> H+ [cytosol] + 3'-AMP [cytosol] | several | - | - | -
L arabinitol transport via passive diffusion | L Arabinitol [extracellular space] <=> L Arabinitol [cytosol] | several | - | - | -
4 aminobenzoate extracellular to cytosol | 4-Aminobenzoate [extracellular space] <=> 4-Aminobenzoate [cytosol] | several | - | - | -
Cadmium transport out via ABC system | ATP [cytosol] + Cadmium [cytosol] + H2O [cytosol] => ADP [cytosol] + H+ [cytosol] + Phosphate [cytosol] + Cadmium [extracellular space] | several | 3.6.3.46 | WP_075581142.1 or WP_075581144.1 | -
Citrate transport in via Ca complex | Calcium [extracellular space] + Citrate [extracellular space] + H+ [extracellular space] => Calcium [cytosol] + Citrate [cytosol] + H+ [cytosol] | several | - | WP_059076033.1 | -
Cobalt transport via ABC system | ATP [cytosol] + H2O [cytosol] + Co2+ [extracellular space] => ADP [cytosol] + Co2+ [cytosol] + H+ [cytosol] + Phosphate [cytosol] | several | - | (WP_059075676.1 and WP_075581510.1) or (WP_059076722.1 and WP_059076724.1 and WP_075581987.1) | -
Cytosine transport in via proton symport | Cytosine [extracellular space] + H+ [extracellular space] => Cytosine [cytosol] + H+ [cytosol] | several | - | WP_075581888.1 | -
Copper export via ATPase | ATP [cytosol] + Cu2+ [cytosol] + H2O [cytosol] => ADP [cytosol] + H+ [cytosol] + Phosphate [cytosol] + Cu2+ [extracellular space] | several | 3.6.3.4 | WP_075581722.1 | -
D-alanine transport via proton symport | D-Alanine [extracellular space] + H+ [extracellular space] <=> D-Alanine [cytosol] + H+ [cytosol] | several | - | WP_072235753.1 or WP_075581651.1 or WP_075582140.1 or WP_075582447.1 | -
Dodecanoate transport via proton symport | Dodecanoate (n-C12:0) [periplasm] + H+ [periplasm] => Dodecanoate (n-C12:0) [cytosol] + H+ [cytosol] | several | - | WP_075582358.1 | -
Dipeptide transport via ABC system  cgly | ATP [cytosol] + H2O [cytosol] + Cys-Gly [extracellular space] => ADP [cytosol] + Cys-Gly [cytosol] + H+ [cytosol] + Phosphate [cytosol] | several | - | WP_059076674.1 and WP_059076945.1 and WP_075581966.1 and WP_083237100.1 | -
D-serine transport via proton symport | H+ [extracellular space] + D-Serine [extracellular space] <=> H+ [cytosol] + D-Serine [cytosol] | several | - | WP_075582140.1 | -
Iron (II) transport via ABC system | ATP [cytosol] + H2O [cytosol] + Fe2+ [extracellular space] => ADP [cytosol] + Fe2+ [cytosol] + H+ [cytosol] + Phosphate [cytosol] | several | - | WP_059076805.1 or WP_075581140.1 or (WP_075581140.1 and WP_075581141.1) | -
Folate transport via proton simport | H+ [extracellular space] + Folate [extracellular space] <=> H+ [cytosol] + Folate [cytosol] | several | - | - | -
D-fructose transport via PEP:Pyr PTS | Phosphoenolpyruvate [cytosol] + D-Fructose [extracellular space] => D-Fructose 1-phosphate [cytosol] + Pyruvate [cytosol] | several | - | WP_059076380.1 or (WP_059076380.1 and WP_075581716.1 and WP_075581717.1) | -
D-galactonate transport via proton symport, reversible | D-Galactonate [extracellular space] + H+ [extracellular space] <=> D-Galactonate [cytosol] + H+ [cytosol] | several | - | WP_083237098.1 | -
Galactitol transport via PEP:Pyr PTS | Phosphoenolpyruvate [cytosol] + Galactitol [extracellular space] => Galactitol 1-phosphate [cytosol] + Pyruvate [cytosol] | several | - | - | -
D-galacturonate transport via proton symport, reversible | D-Galacturonate [extracellular space] + H+ [extracellular space] <=> D-Galacturonate [cytosol] + H+ [cytosol] | several | - | WP_075581770.1 or WP_083237098.1 | -
D-glucosamine transport via PEP:Pyr PTS | Phosphoenolpyruvate [cytosol] + D-Glucosamine [extracellular space] => D-Glucosamine 6-phosphate [cytosol] + Pyruvate [cytosol] | several | - | WP_075581716.1 and WP_075581717.1 and WP_075581858.1 | -
D gluconate transport via proton symport | H+ [extracellular space] + D Gluconate [extracellular space] => H+ [cytosol] + D Gluconate [cytosol] | several | - | - | -
D-gluconate transport via proton symport, reversible | D-Gluconate [extracellular space] + H+ [extracellular space] <=> D-Gluconate [cytosol] + H+ [cytosol] | several | - | WP_059075685.1 | -
D-glucose transport via PEP:Pyr PTS | Phosphoenolpyruvate [cytosol] + D-Glucose [extracellular space] => D-Glucose 6-phosphate [cytosol] + Pyruvate [cytosol] | several | - | WP_075581716.1 and WP_075581717.1 and WP_075581858.1 | -
D-glucuronate transport via proton symport, reversible | D-Glucuronate [extracellular space] + H+ [extracellular space] <=> D-Glucuronate [cytosol] + H+ [cytosol] | several | - | WP_075581770.1 or WP_083237098.1 | -
L-glutamine transport via ABC system | ATP [cytosol] + H2O [cytosol] + L-Glutamine [extracellular space] => ADP [cytosol] + L-Glutamine [cytosol] + H+ [cytosol] + Phosphate [cytosol] | several | 3.6.3.21 | (WP_059075282.1 and WP_059075283.1 and WP_059076153.1) or (WP_059075282.1 and WP_059077035.1 and WP_075581868.1) | -
L-glutamate transport via ABC system | ATP [cytosol] + H2O [cytosol] + L-Glutamate [extracellular space] => ADP [cytosol] + L-Glutamate [cytosol] + H+ [cytosol] + Phosphate [cytosol] | several | 3.6.3.21 | WP_059075283.1 and WP_075581881.1 | -
L glutamate transport via proton symport  reversible | L-Glutamate [extracellular space] + H+ [extracellular space] <=> L-Glutamate [cytosol] + H+ [cytosol] | several | - | WP_059075680.1 or WP_075581243.1 or WP_075581333.1 | -
Na+/glutamate symport | L-Glutamate [extracellular space] + Sodium [extracellular space] => L-Glutamate [cytosol] + Sodium [cytosol] | several | - | WP_075581333.1 or WP_075582064.1 | -
Hexadecanoate transport via proton symport | H+ [periplasm] + Hexadecanoate (n-C16:0) [periplasm] => H+ [cytosol] + Hexadecanoate (n-C16:0) [cytosol] | several | - | - | -
Ydroxyphenylacetate transport in via proton symporter | H+ [extracellular space] + 4-Hydroxyphenylacetate [extracellular space] <=> H+ [cytosol] + 4-Hydroxyphenylacetate [cytosol] | several | - | WP_059076355.1 | -
L isoleucine reversible transport via proton symport | H+ [extracellular space] + L-Isoleucine [extracellular space] <=> H+ [cytosol] + L-Isoleucine [cytosol] | several | - | WP_059077002.1 or WP_075581275.1 or WP_075582092.1 or WP_083237090.1 | -
Inositol transport in via proton symport | H+ [extracellular space] + Myo-Inositol [extracellular space] <=> H+ [cytosol] + Myo-Inositol [cytosol] | several | - | - | -
L leucine reversible transport via proton symport | H+ [extracellular space] + L-Leucine [extracellular space] <=> H+ [cytosol] + L-Leucine [cytosol] | several | - | WP_059077002.1 or WP_075581275.1 or WP_075582092.1 or WP_083237090.1 | -
L-leucine transport in via sodium symport | L-Leucine [periplasm] + Sodium [periplasm] <=> L-Leucine [cytosol] + Sodium [cytosol] | several | - | WP_083237090.1 | -
Malate HNa lactate antiporter | L-Lactate [cytosol] + Sodium [cytosol] + 2 H+ [extracellular space] + L-Malate [extracellular space] => 2 H+ [cytosol] + L-Malate [cytosol] + L-Lactate [extracellular space] + Sodium [extracellular space] | several | - | WP_075581279.1 | -
Maltose transport via ABC system | ATP [cytosol] + H2O [cytosol] + Maltose [extracellular space] => ADP [cytosol] + H+ [cytosol] + Maltose [cytosol] + Phosphate [cytosol] | several | 3.6.3.19 | - | -
L-methionine transport via ABC system | ATP [cytosol] + H2O [cytosol] + L-Methionine [extracellular space] => ADP [cytosol] + H+ [cytosol] + L-Methionine [cytosol] + Phosphate [cytosol] | several | - | (WP_059077180.1 and WP_059077181.1 and WP_059077182.1) or (WP_059077035.1 and WP_059077125.1 and WP_075581868.1 and WP_075581869.1) | -
L methionine S oxide transport via ABC system | ATP [cytosol] + H2O [cytosol] + L Methionine S oxide [extracellular space] => ADP [cytosol] + H+ [cytosol] + Phosphate [cytosol] + L Methionine S oxide [cytosol] | several | - | WP_059077035.1 and WP_059077125.1 and WP_075581868.1 and WP_075581869.1 | -
Magnesium transport via ABC system | ATP [cytosol] + H2O [cytosol] + Magnesium [extracellular space] => ADP [cytosol] + H+ [cytosol] + Magnesium [cytosol] + Phosphate [cytosol] | several | 3.6.3.2 | WP_059077142.1 | -
Manganese transport in via proton symport | H+ [extracellular space] + Mn2+ [extracellular space] => H+ [cytosol] + Mn2+ [cytosol] | several | - | - | -
Molybdate transport via ABC system | ATP [cytosol] + H2O [cytosol] + Molybdate [extracellular space] => ADP [cytosol] + H+ [cytosol] + Molybdate [cytosol] + Phosphate [cytosol] | several | 3.6.3.29 | WP_059076436.1 and WP_075581662.1 and WP_075581663.1 | -
Nitrite transport in via proton symport, reversible | H+ [extracellular space] + Nitrite [extracellular space] <=> H+ [cytosol] + Nitrite [cytosol] | several | - | WP_075581673.1 | -
Nitrate transport in via proton symport | H+ [extracellular space] + Nitrate [extracellular space] => H+ [cytosol] + Nitrate [cytosol] | several | - | WP_075582382.1 | -
Octadecanoate transport via proton symport | H+ [periplasm] + Octadecanoate (n-C18:0) [periplasm] => H+ [cytosol] + Octadecanoate (n-C18:0) [cytosol] | several | - | - | -
Octadecenoate transport via proton symport | H+ [periplasm] + Octadecenoate (n-C18:1) [periplasm] => H+ [cytosol] + Octadecenoate (n-C18:1) [cytosol] | several | - | - | -
Phosphate transport via ABC system | ATP [cytosol] + H2O [cytosol] + Phosphate [extracellular space] => ADP [cytosol] + H+ [cytosol] + 2 Phosphate [cytosol] | several | 3.6.3.27 | WP_075581995.1 | -
Putrescine transport via ABC system | ATP [cytosol] + H2O [cytosol] + Putrescine [extracellular space] => ADP [cytosol] + H+ [cytosol] + Phosphate [cytosol] + Putrescine [cytosol] | several | 3.6.3.31 | WP_059075489.1 and WP_059075490.1 and WP_059077042.1 and WP_059077043.1 | -
Agmatine/putrescine antiporter (periplasm) | Putrescine [cytosol] + Agmatine [periplasm] <=> Agmatine [cytosol] + Putrescine [periplasm] | several | - | WP_059076897.1 | -
Raffinose transport in via proton symport | H+ [extracellular space] + Raffinose [extracellular space] => H+ [cytosol] + Raffinose [cytosol] | several | - | - | -
Ferredoxin:NAD oxidoreductase ( 2 protons traslocation) | 3 H+ [cytosol] + NAD+ [cytosol] + Ferredoxin (reduced form 4:2) [cytosol] => NADH [cytosol] + 2 H+ [extracellular space] + Ferredoxin (oxidized form 4:2) [cytosol] | several | - | WP_059076691.1 and WP_059076692.1 and WP_059076693.1 and WP_059076694.1 and WP_059076695.1 and WP_059076696.1 | -
L serine reversible transport via proton symport | H+ [extracellular space] + L-Serine [extracellular space] <=> H+ [cytosol] + L-Serine [cytosol] | several | - | WP_075582140.1 | -
Sulfate transport in via proton symport | H+ [extracellular space] + Sulfate [extracellular space] => H+ [cytosol] + Sulfate [cytosol] | several | - | WP_075582286.1 | -
Spermidine transport via ABC system | ATP [cytosol] + H2O [cytosol] + Spermidine [extracellular space] => ADP [cytosol] + H+ [cytosol] + Phosphate [cytosol] + Spermidine [cytosol] | several | 3.6.3.31 | WP_059075489.1 and WP_059075490.1 and WP_059077042.1 and WP_059077043.1 | -
Sulfur diffusion | Sulfur [extracellular space] <=> Sulfur [cytosol] | several | - | none (spontaneous) | -
Sucrose transport via PEP:Pyr PTS | Phosphoenolpyruvate [cytosol] + Sucrose [extracellular space] => Pyruvate [cytosol] + Sucrose 6-phosphate [cytosol] | several | - | WP_075581716.1 and WP_075581717.1 and WP_075581849.1 | -
Tartrate/succinate antiporter | Succinate [cytosol] + L-tartrate [extracellular space] <=> L-tartrate [cytosol] + Succinate [extracellular space] | several | - | WP_075581845.1 | -
Taurine transport via ABC system | ATP [cytosol] + H2O [cytosol] + Taurine [extracellular space] => ADP [cytosol] + H+ [cytosol] + Phosphate [cytosol] + Taurine [cytosol] | several | 3.6.3.36 | - | -
Tetradecanoate transport via proton symport | H+ [periplasm] + Tetradecanoate (n-C14:0) [periplasm] => H+ [cytosol] + Tetradecanoate (n-C14:0) [cytosol] | several | - | WP_075582358.1 | -
Uracil transport in via proton symport | H+ [extracellular space] + Uracil [extracellular space] => H+ [cytosol] + Uracil [cytosol] | several | - | WP_075581942.1 | -
Urate permease | H+ [extracellular space] + Urate [extracellular space] <=> H+ [cytosol] + Urate [cytosol] | several | - | WP_059075624.1 | -
L valine reversible transport via proton symport | H+ [extracellular space] + L-Valine [extracellular space] <=> H+ [cytosol] + L-Valine [cytosol] | several | - | WP_059077002.1 or WP_075581275.1 or WP_075582092.1 or WP_083237090.1 | -
Xanthine transport in via proton symport | H+ [extracellular space] + Xanthine [extracellular space] => H+ [cytosol] + Xanthine [cytosol] | several | - | WP_059075624.1 or WP_075581674.1 | -
D-xylose transport in via proton symport | H+ [extracellular space] + D-Xylose [extracellular space] => H+ [cytosol] + D-Xylose [cytosol] | several | - | - | -
Zinc transport via ABC system | ATP [cytosol] + H2O [cytosol] + Zinc [extracellular space] => ADP [cytosol] + H+ [cytosol] + Phosphate [cytosol] + Zinc [cytosol] | several | 3.6.3.5 | WP_059077026.1 and WP_075581873.1 and WP_075581874.1 | -

Genes: WP_059076897.1, WP_075581142.1, WP_075581144.1, WP_059076033.1, WP_059075676.1, WP_075581510.1, WP_059076722.1, WP_059076724.1, WP_075581987.1, WP_075581888.1, WP_075581722.1, WP_072235753.1, WP_075581651.1, WP_075582140.1, WP_075582447.1, WP_075582358.1, WP_059076674.1, WP_059076945.1, WP_075581966.1, WP_083237100.1, WP_059076805.1, WP_075581140.1, WP_075581141.1, WP_059076380.1, WP_075581716.1, WP_075581717.1, WP_083237098.1, WP_075581770.1, WP_075581858.1, WP_059075685.1, WP_059075282.1, WP_059075283.1, WP_059076153.1, WP_059077035.1, WP_075581868.1, WP_075581881.1, WP_059075680.1, WP_075581243.1, WP_075581333.1, WP_075582064.1, WP_059076355.1, WP_059077002.1, WP_075581275.1, WP_075582092.1, WP_083237090.1, WP_075581279.1, WP_059077180.1, WP_059077181.1, WP_059077182.1, WP_059077125.1, WP_075581869.1, WP_059077142.1, WP_059076436.1, WP_075581662.1, WP_075581663.1, WP_075581673.1, WP_075582382.1, WP_075581995.1, WP_059075489.1, WP_059075490.1, WP_059077042.1, WP_059077043.1, WP_059076691.1, WP_059076692.1, WP_059076693.1, WP_059076694.1, WP_059076695.1, WP_059076696.1, WP_075582286.1, WP_075581849.1, WP_075581845.1, WP_075581942.1, WP_059075624.1, WP_075581674.1, WP_059077026.1, WP_075581873.1, WP_075581874.1